AA4 (Toepfer-Lab/C7-maize-syncom): Xenobiotic tolerance
Organism: an organism or community that the file does not name
11 reactions and 5 genes.
The model file names no subsystems; reactions are grouped by the subsystem or pathway that their identifiers have in BiGG, VMH, KEGG or MetaCyc, so a group may be only a fragment of its pathway.

1. TNT nitroreductase 4 Hydroxylamino 2 6 dinitrotoluene (TNTR1)
   H+ + 2 Nicotinamide adenine dinucleotide phosphate - reduced + 2 4 6 Trinitrotoluene -> 4 Hydroxylamino 2 6 dinitrotoluene + H2O + 2 Nicotinamide adenine dinucleotide phosphate  (cytosol)
   Genes: WP_020884339.1 or WP_079231065.1

2. 2 4 6 dinitrotoluene meisenheimer dihydrideTNT derived hydroxylamines condensation (TNTHAC1)
   4 Hydroxylamino 2 6 dinitrotoluene + 2 4 6 trinitrotoluene Meisenheimer dihydride complex -> N N bis 3 5 dinitrotolyl amine + H2O + Nitrite  (cytosol)
   Genes: none (spontaneous)

3. N N bis 3 5 dinitrotolyl  amine extrusion pump (DNTAep)
   N N bis 3 5 dinitrotolyl amine [cytosol] + H+ [periplasm] -> N N bis 3 5 dinitrotolyl amine [extracellular space] + H+ [cytosol]
   Genes: WP_014168988.1 and WP_025204620.1 and WP_079231319.1

4. TNT nitroreductase 4 Hydroxylamino 2 6 dinitrotoluene (TNTR1x)
   H+ + 2 Nicotinamide adenine dinucleotide - reduced + 2 4 6 Trinitrotoluene -> 4 Hydroxylamino 2 6 dinitrotoluene + H2O + 2 Nicotinamide adenine dinucleotide  (cytosol)
   Genes: WP_079231065.1

5. TNT nitroreductase 2 Hydroxylamino 4 6 dinitrotoluene (TNTR2)
   H+ + 2 Nicotinamide adenine dinucleotide phosphate - reduced + 2 4 6 Trinitrotoluene -> 2 Hydroxylamino 4 6 dinitrotoluene + H2O + 2 Nicotinamide adenine dinucleotide phosphate  (cytosol)
   Genes: WP_020884339.1 or WP_079231065.1

6. 2 4 6 dinitrotoluene meisenheimer dihydrideTNT derived hydroxylamines condensation (TNTHAC2)
   2 Hydroxylamino 4 6 dinitrotoluene + 2 4 6 trinitrotoluene Meisenheimer dihydride complex -> N 2 methyl 3 5 dinitrophenyl 4 methyl 3 5 dinitroaniline + H2O + Nitrite  (cytosol)
   Genes: none (spontaneous)

7. N  2 methyl 3 5 dinitrophenyl  4 methyl 3 5 dinitroaniline extrusion pump (MDNTHAep)
   N 2 methyl 3 5 dinitrophenyl 4 methyl 3 5 dinitroaniline [cytosol] + H+ [periplasm] -> N 2 methyl 3 5 dinitrophenyl 4 methyl 3 5 dinitroaniline [extracellular space] + H+ [cytosol]
   Genes: WP_014168988.1 and WP_025204620.1 and WP_079231319.1

8. TNT nitroreductase 2 Hydroxylamino 4 6 dinitrotoluene (TNTR2x)
   H+ + 2 Nicotinamide adenine dinucleotide - reduced + 2 4 6 Trinitrotoluene -> 2 Hydroxylamino 4 6 dinitrotoluene + H2O + 2 Nicotinamide adenine dinucleotide  (cytosol)
   Genes: WP_079231065.1

9. TNT nitroreductase Meisenheimer monohydride complex forming (TNTR3)
   H+ + Nicotinamide adenine dinucleotide phosphate - reduced + 2 2 4 6 Trinitrotoluene -> Nicotinamide adenine dinucleotide phosphate + 2 2 4 6 Trinitrotoluene Meisenheimer monohydride complex  (cytosol)

10. TNT nitroreductase Meisenheimer dihydride complex forming (TNTR4)
   H+ + Nicotinamide adenine dinucleotide phosphate - reduced + 2 2 4 6 Trinitrotoluene Meisenheimer monohydride complex -> Nicotinamide adenine dinucleotide phosphate + 2 2 4 6 trinitrotoluene Meisenheimer dihydride complex  (cytosol)

11. 2 4 6 trinitrotoluene extrusion pump (TNTep)
   H+ [periplasm] + 2 4 6 Trinitrotoluene [cytosol] -> H+ [cytosol] + 2 4 6 Trinitrotoluene [extracellular space]
   Genes: WP_014168988.1 and WP_025204620.1 and WP_079231319.1